One subsystem of EMBL GEMs Bacteroides barnesiae DSM 18169 JCM 13652, a genome-scale metabolic model of Bacteroides barnesiae DSM 18169 JCM 13652: 3 reactions and 3 genes.
The model file names no subsystems; reactions are grouped by the subsystem or pathway that their identifiers have in BiGG, VMH, KEGG or MetaCyc, so a group may be only a fragment of its pathway.

1. Glycine C acetyltransferase  irreversible, EC 2.3.1.37
   L-2-Amino-3-oxobutanoate + CoA -> Acetyl-CoA + Glycine  (cytosol)
   Genes: kbl [WP_018710485_1]

2. L-allo-Threonine Aldolase, EC 4.1.2.5
   L-Allo-threonine -> Acetaldehyde + Glycine  (cytosol)
   Genes: glyA [WP_018710288_1]

3. Threonine aldolase, EC 4.1.2.5
   L-Threonine -> Acetaldehyde + Glycine  (cytosol)
   Genes: glyA [WP_018710288_1] or C510_RS0113110 [WP_018711753_1]

Subsystem: Glycine, serine, alanine, and threonine metabolism